BF_SR (itsamit/BovineGut): Cyanoamino acid metabolism
Organism: an organism or community that the file does not name
4 reactions and 6 genes.
The model file names no subsystems; reactions are grouped by the subsystem or pathway that their identifiers have in BiGG, VMH, KEGG or MetaCyc, so a group may be only a fragment of its pathway.

- Formamide <=> HCN + H2O in the c0sr. formamide hydro lyase cyanide forming (EC 2.7.1.59, 4.2.1.66, 5.1.3.8), encoded by fig|6666666.1104745.peg.2250 or fig|6666666.1104745.peg.451 or fig|6666666.1104745.peg.452.
- (Z)-Phenylacetaldehyde oxime <=> Benzyl cyanide + H2O in the c0sr. (Z)-phenylacetaldehyde-oxime hydro-lyase (EC 4.99.1.7), encoded by fig|6666666.1104745.peg.2656.
- Formamide <=> HCN + H2O in the c0bf. formamide hydro lyase cyanide forming (EC 2.7.1.59, 4.2.1.66, 5.1.3.8), encoded by fig|6666666.1032887.peg.4024.
- (Z)-Phenylacetaldehyde oxime <=> Benzyl cyanide + H2O in the c0bf. (Z)-phenylacetaldehyde-oxime hydro-lyase (EC 4.99.1.7), encoded by fig|6666666.1032887.peg.2349.

Genes: fig|6666666.1104745.peg.2250, fig|6666666.1104745.peg.451, fig|6666666.1104745.peg.452, fig|6666666.1104745.peg.2656, fig|6666666.1032887.peg.4024, fig|6666666.1032887.peg.2349